Cardiolipin Biosynthesis CL(a-13:0/a-25:0/a-15:0/i-12:0)[rac] (SMP0425544)

Organism: Mus musculus
Category: Metabolite Pathway / Metabolic

Summary:
Cardiolipin (CL) is an important component of the inner mitochondrial membrane where it constitutes about 20% of the total lipid composition. It is essential for the optimal function of numerous enzymes that are involved in mitochondrial energy metabolism (Wikipedia). Cardiolipin biosynthesis occurs mainly in the mitochondria, but there also exists an alternative synthesis route for CDP-diacylglycerol that takes place in the endoplasmic reticulum. This second route may supplement this pathway. All membrane-localized enzymes are coloured dark green in the image. First, dihydroxyacetone phosphate (or glycerone phosphate) from glycolysis is used by the cytosolic enzyme glycerol-3-phosphate dehydrogenase [NAD(+)] to synthesize sn-glycerol 3-phosphate. Second, the mitochondrial outer membrane enzyme glycerol-3-phosphate acyltransferase esterifies an acyl-group to the sn-1 position of sn-glycerol 3-phosphate to form 1-acyl-sn-glycerol 3-phosphate (lysophosphatidic acid or LPA). Third, the enzyme 1-acyl-sn-glycerol-3-phosphate acyltransferase converts LPA into phosphatidic acid (PA or 1,2-diacyl-sn-glycerol 3-phosphate) by esterifying an acyl-group to the sn-2 position of the glycerol backbone. PA is then transferred to the inner mitochondrial membrane to continue cardiolipin synthesis. Fourth, magnesium-dependent phosphatidate cytidylyltransferase catalyzes the conversion of PA into CDP-diacylglycerol. Fifth, CDP-diacylglycerol--glycerol-3-phosphate 3-phosphatidyltransferase synthesizes phosphatidylglycerophosphate (PGP). Sixth, phosphatidylglycerophosphatase and protein-tyrosine phosphatase dephosphorylates PGP to form phosphatidylglycerol (PG). Last, cardiolipin synthase catalyzes the synthesis of cardiolipin by transferring a phosphatidyl group from a second CDP-diacylglycerol to PG. It requires a divalent metal cation cofactor.

References:
PMID 3027100, PMID 3755721, PMID 3015943, PMID 1721057, PMID 16682971, PMID 16141072